A KEGG organism pathway
Organism: Streptococcus pneumoniae JJA (serotype 14) (Prokaryotes > Bacteria > Bacilli > Streptococcus)
Derived from the reference map by orthology, which does not show that the pathway is active here.

Reaction sequence 1 (genes listed for only part of it)
(1) GTP => Formamidopyrimidine nucleoside triphosphate. GTP + H2O <=> Formamidopyrimidine nucleoside triphosphate (R00428, EC 3.5.4.16). Catalysed by GTP cyclohydrolase IA: folE (SPJ_0300).
(2) Formamidopyrimidine nucleoside triphosphate => 2,5-Diaminopyrimidine nucleoside triphosphate. Formamidopyrimidine nucleoside triphosphate + H2O <=> 2,5-Diaminopyrimidine nucleoside triphosphate + Formate (R05046, EC 3.5.4.16). Catalysed by GTP cyclohydrolase IA: folE.
(3) 2,5-Diaminopyrimidine nucleoside triphosphate <=> 2,5-Diamino-6-(5'-triphosphoryl-3',4'-trihydroxy-2'-oxopentyl)-amino-4-oxopyrimidine (R05048, EC 3.5.4.16). Catalysed by GTP cyclohydrolase IA: folE.
(4) 2,5-Diamino-6-(5'-triphosphoryl-3',4'-trihydroxy-2'-oxopentyl)-amino-4-oxopyrimidine => 7,8-Dihydroneopterin 3'-triphosphate. 7,8-Dihydroneopterin 3'-triphosphate + H2O <=> 2,5-Diamino-6-(5'-triphosphoryl-3',4'-trihydroxy-2'-oxopentyl)-amino-4-oxopyrimidine (R04639, EC 3.5.4.16). Catalysed by GTP cyclohydrolase IA: folE.
(5) 7,8-Dihydroneopterin 3'-triphosphate => Dihydroneopterin phosphate. Reaction R04638. No gene is listed for this step.
(6) Dihydroneopterin phosphate => 7,8-Dihydroneopterin. Reaction R04621. No gene is listed for this step.
(7) 7,8-Dihydroneopterin => 6-(Hydroxymethyl)-7,8-dihydropterin. 7,8-Dihydroneopterin <=> Glycolaldehyde + 6-(Hydroxymethyl)-7,8-dihydropterin (R03504, EC 4.1.2.25). Catalysed by dihydroneopterin aldolase / 2-amino-4-hydroxy-6-hydroxymethyldihydropteridine diphosphokinase: SPJ_0301.
(8) 6-(Hydroxymethyl)-7,8-dihydropterin => 6-Hydroxymethyl-7,8-dihydropterin diphosphate. ATP + 6-(Hydroxymethyl)-7,8-dihydropterin <=> AMP + 6-Hydroxymethyl-7,8-dihydropterin diphosphate (R03503, EC 2.7.6.3). Catalysed by dihydroneopterin aldolase / 2-amino-4-hydroxy-6-hydroxymethyldihydropteridine diphosphokinase: SPJ_0301.
(9) From the product of step 7: 6-(Hydroxymethyl)-7,8-dihydropterin => Dihydropteroate. 6-(Hydroxymethyl)-7,8-dihydropterin + 4-Aminobenzoate <=> Dihydropteroate + H2O (R03066, EC 2.5.1.15). Catalysed by dihydropteroate synthase: folP (SPJ_0298).
(10) From the product of step 8: 6-Hydroxymethyl-7,8-dihydropterin diphosphate => Dihydropteroate. 6-Hydroxymethyl-7,8-dihydropterin diphosphate + 4-Aminobenzoate <=> Diphosphate + Dihydropteroate (R03067, EC 2.5.1.15). Catalysed by dihydropteroate synthase: folP.
(11) Dihydropteroate => Dihydrofolate. ATP + Dihydropteroate + L-Glutamate <=> ADP + Orthophosphate + Dihydrofolate (R02237, EC 6.3.2.12, 6.3.2.17). Catalysed by dihydrofolate synthase / folylpolyglutamate synthase: SPJ_0209, SPJ_0299.
(12) Dihydrofolate <=> Tetrahydrofolate. Tetrahydrofolate + NAD+ <=> Dihydrofolate + NADH + H+ (R00936, EC 1.5.1.3). Catalysed by dihydrofolate reductase: folA (SPJ_1477). Alternatively: Tetrahydrofolate + NADP+ <=> Dihydrofolate + NADPH + H+ (R00939, EC 1.5.1.3). Catalysed by dihydrofolate reductase: folA.

Further reactions
- GTP => 2,5-Diamino-6-(5-phospho-D-ribosylamino)pyrimidin-4(3H)-one. GTP + 4 H2O <=> Formate + 2,5-Diamino-6-(5-phospho-D-ribosylamino)pyrimidin-4(3H)-one + 2 Orthophosphate (R00425, EC 3.5.4.25). Catalysed by 3,4-dihydroxy 2-butanone 4-phosphate synthase / GTP cyclohydrolase II: SPJ_0193.
- 7-Cyano-7-carbaguanine => 7-Aminomethyl-7-carbaguanine. 7-Aminomethyl-7-carbaguanine + 2 NADP+ <=> 7-Cyano-7-carbaguanine + 2 NADPH + 2 H+ (R07605, EC 1.7.1.13). Catalysed by 7-cyano-7-deazaguanine reductase: SPJ_1674.
- Dihydrofolate <=> Folate. Dihydrofolate + NAD+ <=> Folate + NADH + H+ (R02235, EC 1.5.1.3). Catalysed by dihydrofolate reductase: folA.
- Folate => Tetrahydrofolate. Tetrahydrofolate + 2 NAD+ <=> Folate + 2 NADH + 2 H+ (R00937, EC 1.5.1.3). Catalysed by dihydrofolate reductase: folA.
- Tetrahydrofolate <=> THF-L-glutamate. ATP + Tetrahydrofolate + L-Glutamate <=> ADP + Orthophosphate + THF-L-glutamate (R00942, EC 6.3.2.17). Catalysed by dihydrofolate synthase / folylpolyglutamate synthase: SPJ_0209, SPJ_0299.
- Folate => Tetrahydrofolate. Tetrahydrofolate + 2 NADP+ <=> Folate + 2 NADPH + 2 H+ (R00940, EC 1.5.1.3). Catalysed by dihydrofolate reductase: folA.
- Dihydrofolate <=> Folate. Dihydrofolate + NADP+ <=> Folate + NADPH + H+ (R02236, EC 1.5.1.3). Catalysed by dihydrofolate reductase: folA.
- 7,8-Dihydrobiopterin => Tetrahydrobiopterin. Tetrahydrobiopterin + NADP+ <=> 7,8-Dihydrobiopterin + NADPH + H+ (R11765, EC 1.5.1.3). Catalysed by dihydrofolate reductase: folA.
- Chorismate => 4-Amino-4-deoxychorismate. Chorismate + L-Glutamine <=> 4-Amino-4-deoxychorismate + L-Glutamate (R01716, EC 2.6.1.85). Catalysed by para-aminobenzoate synthetase / 4-amino-4-deoxychorismate lyase: SPJ_0615.
- 4-Amino-4-deoxychorismate => 4-Aminobenzoate. 4-Amino-4-deoxychorismate <=> 4-Aminobenzoate + Pyruvate (R05553, EC 4.1.3.38). Catalysed by para-aminobenzoate synthetase / 4-amino-4-deoxychorismate lyase: SPJ_0615.
- THF-polyglutamate <=> THF-polyglutamate. ATP + THF-polyglutamate(n) + L-Glutamate <=> ADP + Orthophosphate + THF-polyglutamate(n+1) (R04241, EC 6.3.2.17). Catalysed by dihydrofolate synthase / folylpolyglutamate synthase: SPJ_0209, SPJ_0299.

Name of this pathway: Folate biosynthesis - Streptococcus pneumoniae JJA (serotype 14)
KEGG pathway sjj00790
Class: Metabolism > Metabolism of cofactors and vitamins
